Transport, extracellular in Homo sapiens (part 9 of 13)
Subsystem of Context-specific HBEC model from Recon3D via FASTCORE (MSBIDynamics/HMPV-Host-VBOF), a genome-scale metabolic model of Homo sapiens. It holds 1774 reactions and 285 genes.

1146. Transport of ArgCysGly, Extracellular (ARGCYSGLYt)
   Proton [extracellular] + Arginyl-Cystinyl-Glycine [extracellular] <=> Proton [cytoplasm] + Arginyl-Cystinyl-Glycine [cytoplasm]
   Genes: SLC15A1 or SLC15A2

1147. Transport of ArgCysSer, Extracellular (ARGCYSSERt)
   Proton [extracellular] + Arginyl-Cystinyl-Serine [extracellular] <=> Proton [cytoplasm] + Arginyl-Cystinyl-Serine [cytoplasm]
   Genes: SLC15A1 or SLC15A2

1148. Transport of ArgGluGlu, Extracellular (ARGGLUGLUt)
   Proton [extracellular] + Arginyl-Glutamyl-Glutamate [extracellular] <=> Proton [cytoplasm] + Arginyl-Glutamyl-Glutamate [cytoplasm]
   Genes: SLC15A1 or SLC15A2

1149. Transport of ArgGluPro, Extracellular (ARGGLUPROt)
   Proton [extracellular] + Arginyl-Glutamyl-Proline [extracellular] <=> Proton [cytoplasm] + Arginyl-Glutamyl-Proline [cytoplasm]
   Genes: SLC15A1 or SLC15A2

1150. Transport of ArgGlyGly, Extracellular (ARGGLYGLYt)
   Proton [extracellular] + Arginyl-Glycyl-Glycine [extracellular] <=> Proton [cytoplasm] + Arginyl-Glycyl-Glycine [cytoplasm]
   Genes: SLC15A1 or SLC15A2

1151. Transport of ArgHisThr, Extracellular (ARGHISTHRt)
   Proton [extracellular] + Arginyl-Histidyl-Threonine [extracellular] <=> Proton [cytoplasm] + Arginyl-Histidyl-Threonine [cytoplasm]
   Genes: SLC15A1 or SLC15A2

1152. Transport of ArgLeuPhe, Extracellular (ARGLEUPHEt)
   Proton [extracellular] + Arginyl-Leucyl-Phenylalanine [extracellular] <=> Proton [cytoplasm] + Arginyl-Leucyl-Phenylalanine [cytoplasm]
   Genes: SLC15A1 or SLC15A2

1153. Transport of ArgLysAsp, Extracellular (ARGLYSASPt)
   Proton [extracellular] + Arginyl-Lysyl-Aspartate [extracellular] <=> Proton [cytoplasm] + Arginyl-Lysyl-Aspartate [cytoplasm]
   Genes: SLC15A1 or SLC15A2

1154. Transport of ArgPheArg, Extracellular (ARGPHEARGt)
   Proton [extracellular] + Arginyl-Phenylalanine-Arginine [extracellular] <=> Proton [cytoplasm] + Arginyl-Phenylalanine-Arginine [cytoplasm]
   Genes: SLC15A1 or SLC15A2

1155. Transport of ArgProMet, Extracellular (ARGPROMETt)
   Proton [extracellular] + Arginyl-Prolyl-Methionine [extracellular] <=> Proton [cytoplasm] + Arginyl-Prolyl-Methionine [cytoplasm]
   Genes: SLC15A1 or SLC15A2

1156. Transport of ArgProThr, Extracellular (ARGPROTHRt)
   Proton [extracellular] + Arginyl-Prolyl-Threonine [extracellular] <=> Proton [cytoplasm] + Arginyl-Prolyl-Threonine [cytoplasm]
   Genes: SLC15A1 or SLC15A2

1157. Transport of ArgSerSer, Extracellular (ARGSERSERt)
   Proton [extracellular] + Arginyl-Seryl-Serine [extracellular] <=> Proton [cytoplasm] + Arginyl-Seryl-Serine [cytoplasm]
   Genes: SLC15A1 or SLC15A2

1158. Transport of ArgtyrVal, Extracellular (ARGTYRVALt)
   Proton [extracellular] + Argtyrval [extracellular] <=> Proton [cytoplasm] + Argtyrval [cytoplasm]
   Genes: SLC15A1 or SLC15A2

1159. Transport of ArgValCys, Extracellular (ARGVALCYSt)
   Proton [extracellular] + Arginyl-Valyl-Cysteine [extracellular] <=> Proton [cytoplasm] + Arginyl-Valyl-Cysteine [cytoplasm]
   Genes: SLC15A1 or SLC15A2

1160. Transport of ArgValTrp, Extracellular (ARGVALTRPt)
   Proton [extracellular] + Arginyl-Valyl-Tryptophan [extracellular] <=> Proton [cytoplasm] + Arginyl-Valyl-Tryptophan [cytoplasm]
   Genes: SLC15A1 or SLC15A2

1161. Transport of AsnAsnArg, Extracellular (ASNASNARGt)
   Proton [extracellular] + Asparaginyl-Asparaginyl-Arginine [extracellular] <=> Proton [cytoplasm] + Asparaginyl-Asparaginyl-Arginine [cytoplasm]
   Genes: SLC15A1 or SLC15A2

1162. Transport of AsnCysCys, Extracellular (ASNCYSCYSt)
   Proton [extracellular] + Asparaginyl-Cysteinyl-Cysteine [extracellular] <=> Proton [cytoplasm] + Asparaginyl-Cysteinyl-Cysteine [cytoplasm]
   Genes: SLC15A1 or SLC15A2

1163. Transport of AsnMetPro, Extracellular (ASNMETPROt)
   Proton [extracellular] + Asparaginyl-Methionyl-Proline [extracellular] <=> Proton [cytoplasm] + Asparaginyl-Methionyl-Proline [cytoplasm]
   Genes: SLC15A1 or SLC15A2

1164. Transport of AsnPheAsp, Extracellular (ASNPHEASPt)
   Proton [extracellular] + Asparaginyl-Phenylalanyl-Aspartate [extracellular] <=> Proton [cytoplasm] + Asparaginyl-Phenylalanyl-Aspartate [cytoplasm]
   Genes: SLC15A1 or SLC15A2

1165. Transport of AsnPheCys, Extracellular (ASNPHECYSt)
   Proton [extracellular] + Asparaginyl-Phenylalanyl-Cysteine [extracellular] <=> Proton [cytoplasm] + Asparaginyl-Phenylalanyl-Cysteine [cytoplasm]
   Genes: SLC15A1 or SLC15A2

1166. Transport of AsntyrGly, Extracellular (ASNTYRGLYt)
   Proton [extracellular] + Asparaginyl-Tyrosyl-Glycine [extracellular] <=> Proton [cytoplasm] + Asparaginyl-Tyrosyl-Glycine [cytoplasm]
   Genes: SLC15A1 or SLC15A2

1167. Transport of AsntyrPhe, Extracellular (ASNTYRPHEt)
   Proton [extracellular] + Asparaginyl-Tyrosyl-Phenylalanine [extracellular] <=> Proton [cytoplasm] + Asparaginyl-Tyrosyl-Phenylalanine [cytoplasm]
   Genes: SLC15A1 or SLC15A2

1168. Transport of AsntyrThr, Extracellular (ASNTYRTHRt)
   Proton [extracellular] + Asparaginyl-Tyrosyl-Threonine [extracellular] <=> Proton [cytoplasm] + Asparaginyl-Tyrosyl-Threonine [cytoplasm]
   Genes: SLC15A1 or SLC15A2

1169. Transport of AspAlaArg, Extracellular (ASPALAARGt)
   Proton [extracellular] + Asparaginyl-Alanyl-Arginine [extracellular] <=> Proton [cytoplasm] + Asparaginyl-Alanyl-Arginine [cytoplasm]
   Genes: SLC15A1 or SLC15A2

1170. Transport of AspAsnGlu, Extracellular (ASPASNGLUt)
   Proton [extracellular] + Aspartyl-Asparaginyl-Glutamate [extracellular] <=> Proton [cytoplasm] + Aspartyl-Asparaginyl-Glutamate [cytoplasm]
   Genes: SLC15A1 or SLC15A2

1171. Transport of AspGlu, Extracellular (ASPGLUt)
   Proton [extracellular] + Aspartyl-Glutamate [extracellular] <=> Proton [cytoplasm] + Aspartyl-Glutamate [cytoplasm]
   Genes: SLC15A1 or SLC15A2

1172. Transport of AspGluPro, Extracellular (ASPGLUPROt)
   Proton [extracellular] + Aspartyl-Glutamyl-Proline [extracellular] <=> Proton [cytoplasm] + Aspartyl-Glutamyl-Proline [cytoplasm]
   Genes: SLC15A1 or SLC15A2

1173. Transport of AspGluTrp, Extracellular (ASPGLUTRPt)
   Proton [extracellular] + Aspartyl-Glutamyl-Tryptophan [extracellular] <=> Proton [cytoplasm] + Aspartyl-Glutamyl-Tryptophan [cytoplasm]
   Genes: SLC15A1 or SLC15A2

1174. Transport of AspHisCys, Extracellular (ASPHISCYSt)
   Proton [extracellular] + Aspartyl-Histidyl-Cysteine [extracellular] <=> Proton [cytoplasm] + Aspartyl-Histidyl-Cysteine [cytoplasm]
   Genes: SLC15A1 or SLC15A2

1175. Transport of AspHisPro, Extracellular (ASPHISPROt)
   Proton [extracellular] + Aspartyl-Histidyl-Proline [extracellular] <=> Proton [cytoplasm] + Aspartyl-Histidyl-Proline [cytoplasm]
   Genes: SLC15A1 or SLC15A2

1176. Transport of AspLysGlu, Extracellular (ASPLYSGLUt)
   Proton [extracellular] + Aspartyl-Lysyl-Glutamate [extracellular] <=> Proton [cytoplasm] + Aspartyl-Lysyl-Glutamate [cytoplasm]
   Genes: SLC15A1 or SLC15A2

1177. Transport of AspLysHis, Extracellular (ASPLYSHISt)
   Proton [extracellular] + Aspartyl-Lysyl-Histidine [extracellular] <=> Proton [cytoplasm] + Aspartyl-Lysyl-Histidine [cytoplasm]
   Genes: SLC15A1 or SLC15A2

1178. Transport of AspMetAsp, Extracellular (ASPMETASPt)
   Proton [extracellular] + Aspartyl-Methionyl-Aspartate [extracellular] <=> Proton [cytoplasm] + Aspartyl-Methionyl-Aspartate [cytoplasm]
   Genes: SLC15A1 or SLC15A2

1179. Transport of AspProLys, Extracellular (ASPPROLYSt)
   Proton [extracellular] + Aspartyl-Prolyl-Lysine [extracellular] <=> Proton [cytoplasm] + Aspartyl-Prolyl-Lysine [cytoplasm]
   Genes: SLC15A1 or SLC15A2

1180. Transport of AspValAsn, Extracellular (ASPVALASNt)
   Proton [extracellular] + Aspartyl-Valyl-Asparagine [extracellular] <=> Proton [cytoplasm] + Aspartyl-Valyl-Asparagine [cytoplasm]
   Genes: SLC15A1 or SLC15A2

1181. Transport of CysAsnMet, Extracellular (CYSASNMETt)
   Proton [extracellular] + Cystyl-Asparaginyl-Methionine [extracellular] <=> Proton [cytoplasm] + Cystyl-Asparaginyl-Methionine [cytoplasm]
   Genes: SLC15A1 or SLC15A2

1182. Transport of CysAspPhe, Extracellular (CYSASPPHEt)
   Proton [extracellular] + Cystyl-Aspartyl-Phenylalanine [extracellular] <=> Proton [cytoplasm] + Cystyl-Aspartyl-Phenylalanine [cytoplasm]
   Genes: SLC15A1 or SLC15A2

1183. Transport of CysCys, Extracellular (CYSCYSt)
   Proton [extracellular] + Cystyl-Cysteine [extracellular] <=> Proton [cytoplasm] + Cystyl-Cysteine [cytoplasm]
   Genes: SLC15A1 or SLC15A2

1184. Transport of CysGlnMet, Extracellular (CYSGLNMETt)
   Proton [extracellular] + Cystyl-Glutaminyl-Methionine [extracellular] <=> Proton [cytoplasm] + Cystyl-Glutaminyl-Methionine [cytoplasm]
   Genes: SLC15A1 or SLC15A2

1185. Transport of CysGluHis, Extracellular (CYSGLUHISt)
   Proton [extracellular] + Cystyl-Glutamyl-Histidine [extracellular] <=> Proton [cytoplasm] + Cystyl-Glutamyl-Histidine [cytoplasm]
   Genes: SLC15A1 or SLC15A2

1186. Transport of CysGluTrp, Extracellular (CYSGLUTRPt)
   Proton [extracellular] + Cystyl-Glutamyl-Tryptophan [extracellular] <=> Proton [cytoplasm] + Cystyl-Glutamyl-Tryptophan [cytoplasm]
   Genes: SLC15A1 or SLC15A2

1187. Transport of CysLeuThr, Extracellular (CYSLEUTHRt)
   Proton [extracellular] + Cystyl-Leucyl-Threonine [extracellular] <=> Proton [cytoplasm] + Cystyl-Leucyl-Threonine [cytoplasm]
   Genes: SLC15A1 or SLC15A2

1188. Transport of CysSerMet, Extracellular (CYSSERMETt)
   Proton [extracellular] + Cystyl-Seryl-Methionine [extracellular] <=> Proton [cytoplasm] + Cystyl-Seryl-Methionine [cytoplasm]
   Genes: SLC15A1 or SLC15A2

1189. Transport of CystyrAsn, Extracellular (CYSTYRASNt)
   Proton [extracellular] + Cystyl-Tyrosyl-Asparagine [extracellular] <=> Proton [cytoplasm] + Cystyl-Tyrosyl-Asparagine [cytoplasm]
   Genes: SLC15A1 or SLC15A2

1190. Transport of GlnAsnGln, Extracellular (GLNASNGLNt)
   Proton [extracellular] + Glutaminyl-Asparaginyl-Glutamine [extracellular] <=> Proton [cytoplasm] + Glutaminyl-Asparaginyl-Glutamine [cytoplasm]
   Genes: SLC15A1 or SLC15A2

1191. Transport of GlnHisHis, Extracellular (GLNHISHISt)
   Proton [extracellular] + Glutaminyl-Histidyl-Histidine [extracellular] <=> Proton [cytoplasm] + Glutaminyl-Histidyl-Histidine [cytoplasm]
   Genes: SLC15A1 or SLC15A2

1192. Transport of GlnHisLys, Extracellular (GLNHISLYSt)
   Proton [extracellular] + Glutaminyl-Histidyl-Lysine [extracellular] <=> Proton [cytoplasm] + Glutaminyl-Histidyl-Lysine [cytoplasm]
   Genes: SLC15A1 or SLC15A2

1193. Transport of GlnLysLys, Extracellular (GLNLYSLYSt)
   Proton [extracellular] + Glutaminyl-Lysyl-Lysine [extracellular] <=> Proton [cytoplasm] + Glutaminyl-Lysyl-Lysine [cytoplasm]
   Genes: SLC15A1 or SLC15A2

1194. Transport of GlnLysTrp, Extracellular (GLNLYSTRPt)
   Proton [extracellular] + Glutaminyl-Lysyl-Tryptophan [extracellular] <=> Proton [cytoplasm] + Glutaminyl-Lysyl-Tryptophan [cytoplasm]
   Genes: SLC15A1 or SLC15A2

1195. Transport of GlnProGlu, Extracellular (GLNPROGLUt)
   Proton [extracellular] + Glutaminyl-Prolyl-Glutamate [extracellular] <=> Proton [cytoplasm] + Glutaminyl-Prolyl-Glutamate [cytoplasm]
   Genes: SLC15A1 or SLC15A2

1196. Transport of GlnTrpGlu, Extracellular (GLNTRPGLUt)
   Proton [extracellular] + Glutaminyl-Tryptophanyl-Glutamate [extracellular] <=> Proton [cytoplasm] + Glutaminyl-Tryptophanyl-Glutamate [cytoplasm]
   Genes: SLC15A1 or SLC15A2

1197. Transport of GlntyrLeu, Extracellular (GLNTYRLEUt)
   Proton [extracellular] + Glutaminyl-Tyrosyl-Leucine [extracellular] <=> Proton [cytoplasm] + Glutaminyl-Tyrosyl-Leucine [cytoplasm]
   Genes: SLC15A1 or SLC15A2

1198. Transport of GluArgLeu, Extracellular (GLUARGLEUt)
   Proton [extracellular] + Glutaminyl-Arginyl-Leucine [extracellular] <=> Proton [cytoplasm] + Glutaminyl-Arginyl-Leucine [cytoplasm]
   Genes: SLC15A1 or SLC15A2

1199. Transport of GluAsnLeu, Extracellular (GLUASNLEUt)
   Proton [extracellular] + Glutaminyl-Asparaginyl-Leucine [extracellular] <=> Proton [cytoplasm] + Glutaminyl-Asparaginyl-Leucine [cytoplasm]
   Genes: SLC15A1 or SLC15A2

1200. Transport of GluGlu, Extracellular (GLUGLUt)
   Proton [extracellular] + Glutamyl-Glutamate [extracellular] <=> Proton [cytoplasm] + Glutamyl-Glutamate [cytoplasm]
   Genes: SLC15A1 or SLC15A2

1201. Transport of GluIleLys, Extracellular (GLUILELYSt)
   Proton [extracellular] + Glutamyl-Isoleucyl-Lysine [extracellular] <=> Proton [cytoplasm] + Glutamyl-Isoleucyl-Lysine [cytoplasm]
   Genes: SLC15A1 or SLC15A2

1202. Transport of GluLeu, Extracellular (GLULEUt)
   Proton [extracellular] + Glutamyl-Leucine [extracellular] <=> Proton [cytoplasm] + Glutamyl-Leucine [cytoplasm]
   Genes: SLC15A1 or SLC15A2

1203. Transport of GluMet, Extracellular (GLUMETt)
   Proton [extracellular] + Glutamyl-Methionine [extracellular] <=> Proton [cytoplasm] + Glutamyl-Methionine [cytoplasm]
   Genes: SLC15A1 or SLC15A2

1204. Transport of GluMetHis, Extracellular (GLUMETHISt)
   Proton [extracellular] + Glutamyl-Methioninyl-Histidine [extracellular] <=> Proton [cytoplasm] + Glutamyl-Methioninyl-Histidine [cytoplasm]
   Genes: SLC15A1 or SLC15A2

1205. Transport of GluThr, Extracellular (GLUTHRt)
   Proton [extracellular] + Glutamyl-Threonine [extracellular] <=> Proton [cytoplasm] + Glutamyl-Threonine [cytoplasm]
   Genes: SLC15A1 or SLC15A2

1206. Transport of GluThrLys, Extracellular (GLUTHRLYSt)
   Proton [extracellular] + Glutamyl-Threonyl-Lysine [extracellular] <=> Proton [cytoplasm] + Glutamyl-Threonyl-Lysine [cytoplasm]
   Genes: SLC15A1 or SLC15A2

1207. Transport of GluTrpAla, Extracellular (GLUTRPALAt)
   Proton [extracellular] + Glutamyl-Tryptophanyl-Alanine [extracellular] <=> Proton [cytoplasm] + Glutamyl-Tryptophanyl-Alanine [cytoplasm]
   Genes: SLC15A1 or SLC15A2

1208. Transport of GlyHisAsn, Extracellular (GLYHISASNt)
   Proton [extracellular] + Glycyl-Histidyl-Asparagine [extracellular] <=> Proton [cytoplasm] + Glycyl-Histidyl-Asparagine [cytoplasm]
   Genes: SLC15A1 or SLC15A2

1209. Transport of GlyHisLys, Extracellular (GLYHISLYSt)
   Proton [extracellular] + Glycyl-Histidyl-Lysine [extracellular] <=> Proton [cytoplasm] + Glycyl-Histidyl-Lysine [cytoplasm]
   Genes: SLC15A1 or SLC15A2

1210. Transport of GlyLysCys, Extracellular (GLYLYSCYSt)
   Proton [extracellular] + Glycyl-Lysyl-Cysteine [extracellular] <=> Proton [cytoplasm] + Glycyl-Lysyl-Cysteine [cytoplasm]
   Genes: SLC15A1 or SLC15A2

1211. Transport of GlyLysPhe, Extracellular (GLYLYSPHEt)
   Proton [extracellular] + Glycyl-Lysyl-Phenylalanine [extracellular] <=> Proton [cytoplasm] + Glycyl-Lysyl-Phenylalanine [cytoplasm]
   Genes: SLC15A1 or SLC15A2

1212. Transport of GlytyrLys, Extracellular (GLYTYRLYSt)
   Proton [extracellular] + Glycyl-Tyrosyl-Lysine [extracellular] <=> Proton [cytoplasm] + Glycyl-Tyrosyl-Lysine [cytoplasm]
   Genes: SLC15A1 or SLC15A2

1213. Transport of GlyValHis, Extracellular (GLYVALHISt)
   Proton [extracellular] + Glycyl-Valyl-Histidine [extracellular] <=> Proton [cytoplasm] + Glycyl-Valyl-Histidine [cytoplasm]
   Genes: SLC15A1 or SLC15A2

1214. Transport of HisArgCys, Extracellular (HISARGCYSt)
   Proton [extracellular] + Histidyl-Arginyl-Cysteine [extracellular] <=> Proton [cytoplasm] + Histidyl-Arginyl-Cysteine [cytoplasm]
   Genes: SLC15A1 or SLC15A2

1215. Transport of HisArgSer, Extracellular (HISARGSERt)
   Proton [extracellular] + Histidyl-Arginyl-Serine [extracellular] <=> Proton [cytoplasm] + Histidyl-Arginyl-Serine [cytoplasm]
   Genes: SLC15A1 or SLC15A2

1216. Transport of HisAsp, Extracellular (HISASPt)
   Proton [extracellular] + Histidyl-Aspartate [extracellular] <=> Proton [cytoplasm] + Histidyl-Aspartate [cytoplasm]
   Genes: SLC15A1 or SLC15A2

1217. Transport of HisCysCys, Extracellular (HISCYSCYSt)
   Proton [extracellular] + Histidyl-Cystyl-Cysteine [extracellular] <=> Proton [cytoplasm] + Histidyl-Cystyl-Cysteine [cytoplasm]
   Genes: SLC15A1 or SLC15A2

1218. Transport of HisGlnAla, Extracellular (HISGLNALAt)
   Proton [extracellular] + Histidyl-Glutaminyl-Alanine [extracellular] <=> Proton [cytoplasm] + Histidyl-Glutaminyl-Alanine [cytoplasm]
   Genes: SLC15A1 or SLC15A2

1219. Transport of HisGlu, Extracellular (HISGLUt)
   Proton [extracellular] + Histidyl-Glutamate [extracellular] <=> Proton [cytoplasm] + Histidyl-Glutamate [cytoplasm]
   Genes: SLC15A1 or SLC15A2

1220. Transport of HisGluGln, Extracellular (HISGLUGLNt)
   Proton [extracellular] + Histidyl-Glutamyl-Glutamine [extracellular] <=> Proton [cytoplasm] + Histidyl-Glutamyl-Glutamine [cytoplasm]
   Genes: SLC15A1 or SLC15A2

1221. Transport of HisGlyLys, Extracellular (HISGLYLYSt)
   Proton [extracellular] + Histidyl-Lysyl-Lysine [extracellular] <=> Proton [cytoplasm] + Histidyl-Lysyl-Lysine [cytoplasm]
   Genes: SLC15A1 or SLC15A2

1222. Transport of HisHisLys, Extracellular (HISHISLYSt)
   Proton [extracellular] + Histidyl-Histidyl-Lysine [extracellular] <=> Proton [cytoplasm] + Histidyl-Histidyl-Lysine [cytoplasm]
   Genes: SLC15A1 or SLC15A2

1223. Transport of HisLysAla, Extracellular (HISLYSALAt)
   Proton [extracellular] + Histidyl-Lysyl-Alanine [extracellular] <=> Proton [cytoplasm] + Histidyl-Lysyl-Alanine [cytoplasm]
   Genes: SLC15A1 or SLC15A2

1224. Transport of HisLysGlu, Extracellular (HISLYSGLUt)
   Proton [extracellular] + Histidyl-Lysyl-Glutamate [extracellular] <=> Proton [cytoplasm] + Histidyl-Lysyl-Glutamate [cytoplasm]
   Genes: SLC15A1 or SLC15A2

1225. Transport of HisLysIle, Extracellular (HISLYSILEt)
   Proton [extracellular] + Histidyl-Lysyl-Isoleucine [extracellular] <=> Proton [cytoplasm] + Histidyl-Lysyl-Isoleucine [cytoplasm]
   Genes: SLC15A1 or SLC15A2

1226. Transport of HisLysThr, Extracellular (HISLYSTHRt)
   Proton [extracellular] + Histidyl-Lysyl-Threonine [extracellular] <=> Proton [cytoplasm] + Histidyl-Lysyl-Threonine [cytoplasm]
   Genes: SLC15A1 or SLC15A2

1227. Transport of HisLysVal, Extracellular (HISLYSVALt)
   Proton [extracellular] + Histidyl-Lysyl-Valine [extracellular] <=> Proton [cytoplasm] + Histidyl-Lysyl-Valine [cytoplasm]
   Genes: SLC15A1 or SLC15A2

1228. Transport of HisMet, Extracellular (HISMETt)
   Proton [extracellular] + Histidyl-Methionine [extracellular] <=> Proton [cytoplasm] + Histidyl-Methionine [cytoplasm]
   Genes: SLC15A1 or SLC15A2

1229. Transport of HisMetGln, Extracellular (HISMETGLNt)
   Proton [extracellular] + Histidyl-Methionyl-Glutamine [extracellular] <=> Proton [cytoplasm] + Histidyl-Methionyl-Glutamine [cytoplasm]
   Genes: SLC15A1 or SLC15A2

1230. Transport of HisPheArg, Extracellular (HISPHEARGt)
   Proton [extracellular] + Histidyl-Phenylalanyl-Arginine [extracellular] <=> Proton [cytoplasm] + Histidyl-Phenylalanyl-Arginine [cytoplasm]
   Genes: SLC15A1 or SLC15A2

1231. Transport of HisProLys, Extracellular (HISPROLYSt)
   Proton [extracellular] + Histidyl-Prolyl-Lysine [extracellular] <=> Proton [cytoplasm] + Histidyl-Prolyl-Lysine [cytoplasm]
   Genes: SLC15A1 or SLC15A2

1232. Transport of HisTrpHis, Extracellular (HISTRPHISt)
   Proton [extracellular] + Histidyl-Tryptophanyl-Histidine [extracellular] <=> Proton [cytoplasm] + Histidyl-Tryptophanyl-Histidine [cytoplasm]
   Genes: SLC15A1 or SLC15A2

1233. Transport of IleArgIle, Extracellular (ILEARGILEt)
   Proton [extracellular] + Isoleucyl-Arginyl-Isoleucine [extracellular] <=> Proton [cytoplasm] + Isoleucyl-Arginyl-Isoleucine [cytoplasm]
   Genes: SLC15A1 or SLC15A2

1234. Transport of IleAsnHis, Extracellular (ILEASNHISt)
   Proton [extracellular] + Isoleucyl-Asparaginyl-Histidine [extracellular] <=> Proton [cytoplasm] + Isoleucyl-Asparaginyl-Histidine [cytoplasm]
   Genes: SLC15A1 or SLC15A2

1235. Transport of IleAsp, Extracellular (ILEASPt)
   Proton [extracellular] + Isolecyl-Aspartate [extracellular] <=> Proton [cytoplasm] + Isolecyl-Aspartate [cytoplasm]
   Genes: SLC15A1 or SLC15A2

1236. Transport of IleGlnGlu, Extracellular (ILEGLNGLUt)
   Proton [extracellular] + Isolecyl-Glutaminyl-Glutamate [extracellular] <=> Proton [cytoplasm] + Isolecyl-Glutaminyl-Glutamate [cytoplasm]
   Genes: SLC15A1 or SLC15A2

1237. Transport of IleGlyArg, Extracellular (ILEGLYARGt)
   Proton [extracellular] + Isolecyl-Glycyl-Arginine [extracellular] <=> Proton [cytoplasm] + Isolecyl-Glycyl-Arginine [cytoplasm]
   Genes: SLC15A1 or SLC15A2

1238. Transport of IleProLys, Extracellular (ILEPROLYSt)
   Proton [extracellular] + Isolecyl-Prolyl-Lysine [extracellular] <=> Proton [cytoplasm] + Isolecyl-Prolyl-Lysine [cytoplasm]
   Genes: SLC15A1 or SLC15A2

1239. Transport of IleSerArg, Extracellular (ILESERARGt)
   Proton [extracellular] + Isolecyl-Seryl-Arginine [extracellular] <=> Proton [cytoplasm] + Isolecyl-Seryl-Arginine [cytoplasm]
   Genes: SLC15A1 or SLC15A2

1240. Transport of IleTrptyr, Extracellular (ILETRPTYRt)
   Proton [extracellular] + Isolecyl-Tryptophanyl-Tyrosine [extracellular] <=> Proton [cytoplasm] + Isolecyl-Tryptophanyl-Tyrosine [cytoplasm]
   Genes: SLC15A1 or SLC15A2

1241. Transport of LeuAlaArg, Extracellular (LEUALAARGt)
   Proton [extracellular] + Leucyl-Alanyl-Arginine [extracellular] <=> Proton [cytoplasm] + Leucyl-Alanyl-Arginine [cytoplasm]
   Genes: SLC15A1 or SLC15A2

1242. Transport of LeuAsnAsp, Extracellular (LEUASNASPt)
   Proton [extracellular] + Leucyl-Asparaginyl-Aspartate [extracellular] <=> Proton [cytoplasm] + Leucyl-Asparaginyl-Aspartate [cytoplasm]
   Genes: SLC15A1 or SLC15A2

1243. Transport of LeuAspLys, Extracellular (LEUASPLYSt)
   Proton [extracellular] + Leucyl-Aspartyl-Lysine [extracellular] <=> Proton [cytoplasm] + Leucyl-Aspartyl-Lysine [cytoplasm]
   Genes: SLC15A1 or SLC15A2

1244. Transport of LeuLeuTrp, Extracellular (LEULEUTRPt)
   Proton [extracellular] + Leucyl-Leucyl-Tryptophan [extracellular] <=> Proton [cytoplasm] + Leucyl-Leucyl-Tryptophan [cytoplasm]
   Genes: SLC15A1 or SLC15A2

1245. Transport of LeuPro, Extracellular (LEUPROt)
   Proton [extracellular] + Leucyl-Proline [extracellular] <=> Proton [cytoplasm] + Leucyl-Proline [cytoplasm]
   Genes: SLC15A1 or SLC15A2

1246. Transport of LeuProArg, Extracellular (LEUPROARGt)
   Proton [extracellular] + Leucyl-Prolyl-Arginine [extracellular] <=> Proton [cytoplasm] + Leucyl-Prolyl-Arginine [cytoplasm]
   Genes: SLC15A1 or SLC15A2

1247. Transport of LeuSerTrp, Extracellular (LEUSERTRPt)
   Proton [extracellular] + Leucyl-Seryl-Tryptophan [extracellular] <=> Proton [cytoplasm] + Leucyl-Seryl-Tryptophan [cytoplasm]
   Genes: SLC15A1 or SLC15A2

1248. Transport of LeuTrp, Extracellular (LEUTRPt)
   Proton [extracellular] + Leucyl-Tryptophan [extracellular] <=> Proton [cytoplasm] + Leucyl-Tryptophan [cytoplasm]
   Genes: SLC15A1 or SLC15A2

1249. Transport of LeuTrpArg, Extracellular (LEUTRPARGt)
   Proton [extracellular] + Leucyl-Tryptophanyl-Arginine [extracellular] <=> Proton [cytoplasm] + Leucyl-Tryptophanyl-Arginine [cytoplasm]
   Genes: SLC15A1 or SLC15A2

1250. Transport of Leutyrtyr, Extracellular (LEUTYRTYRt)
   Proton [extracellular] + Leucyl-Tyrosyl-Tyrosine [extracellular] <=> Proton [cytoplasm] + Leucyl-Tyrosyl-Tyrosine [cytoplasm]
   Genes: SLC15A1 or SLC15A2

1251. Transport of LeuVal, Extracellular (LEUVALt)
   Proton [extracellular] + Leucyl-Valine [extracellular] <=> Proton [cytoplasm] + Leucyl-Valine [cytoplasm]
   Genes: SLC15A1 or SLC15A2

1252. Transport of LysArgLeu, Extracellular (LYSARGLEUt)
   Proton [extracellular] + Lysyl-Arginyl-Leucine [extracellular] <=> Proton [cytoplasm] + Lysyl-Arginyl-Leucine [cytoplasm]
   Genes: SLC15A1 or SLC15A2

1253. Transport of LysCysHis, Extracellular (LYSCYSHISt)
   Proton [extracellular] + Lysyl-Cysteinyl-Histidine [extracellular] <=> Proton [cytoplasm] + Lysyl-Cysteinyl-Histidine [cytoplasm]
   Genes: SLC15A1 or SLC15A2

1254. Transport of LysGlnPhe, Extracellular (LYSGLNPHEt)
   Proton [extracellular] + Lysyl-Glutaminyl-Phenylalanine [extracellular] <=> Proton [cytoplasm] + Lysyl-Glutaminyl-Phenylalanine [cytoplasm]
   Genes: SLC15A1 or SLC15A2

1255. Transport of LysGluGlu, Extracellular (LYSGLUGLUt)
   Proton [extracellular] + Lysyl-Glutamyl-Glutamate [extracellular] <=> Proton [cytoplasm] + Lysyl-Glutamyl-Glutamate [cytoplasm]
   Genes: SLC15A1 or SLC15A2

1256. Transport of LysLysLys, Extracellular (LYSLYSLYSt)
   Proton [extracellular] + Lysyl-Lysyl-Lysine [extracellular] <=> Proton [cytoplasm] + Lysyl-Lysyl-Lysine [cytoplasm]
   Genes: SLC15A1 or SLC15A2

1257. Transport of LysPheIle, Extracellular (LYSPHEILEt)
   Proton [extracellular] + Lysyl-Phenylalanyl-Isoleucine [extracellular] <=> Proton [cytoplasm] + Lysyl-Phenylalanyl-Isoleucine [cytoplasm]
   Genes: SLC15A1 or SLC15A2

1258. Transport of LysTrpArg, Extracellular (LYSTRPARGt)
   Proton [extracellular] + Lysyl-Tryptophanyl-Arginine [extracellular] <=> Proton [cytoplasm] + Lysyl-Tryptophanyl-Arginine [cytoplasm]
   Genes: SLC15A1 or SLC15A2

1259. Transport of LystyrIle, Extracellular (LYSTYRILEt)
   Proton [extracellular] + Lysyl-Tyrosyl-Isoleucine [extracellular] <=> Proton [cytoplasm] + Lysyl-Tyrosyl-Isoleucine [cytoplasm]
   Genes: SLC15A1 or SLC15A2

1260. Transport of LysValPhe, Extracellular (LYSVALPHEt)
   Proton [extracellular] + Lysyl-Valyl-Phenylalanine [extracellular] <=> Proton [cytoplasm] + Lysyl-Valyl-Phenylalanine [cytoplasm]
   Genes: SLC15A1 or SLC15A2

1261. Transport of LysValTrp, Extracellular (LYSVALTRPt)
   Proton [extracellular] + Lysyl-Valyl-Tryptophan [extracellular] <=> Proton [cytoplasm] + Lysyl-Valyl-Tryptophan [cytoplasm]
   Genes: SLC15A1 or SLC15A2

1262. Transport of MetArgLeu, Extracellular (METARGLEUt)
   Proton [extracellular] + Methionyl-Arginyl-Leucine [extracellular] <=> Proton [cytoplasm] + Methionyl-Arginyl-Leucine [cytoplasm]
   Genes: SLC15A1 or SLC15A2

1263. Transport of MetAsntyr, Extracellular (METASNTYRt)
   Proton [extracellular] + Methionyl-Asparaginyl-Tyrosine [extracellular] <=> Proton [cytoplasm] + Methionyl-Asparaginyl-Tyrosine [cytoplasm]
   Genes: SLC15A1 or SLC15A2

1264. Transport of MetGlntyr, Extracellular (METGLNTYRt)
   Proton [extracellular] + Methionyl-Glutaminyl-Tyrosine [extracellular] <=> Proton [cytoplasm] + Methionyl-Glutaminyl-Tyrosine [cytoplasm]
   Genes: SLC15A1 or SLC15A2

1265. Transport of MetGlyArg, Extracellular (METGLYARGt)
   Proton [extracellular] + Methionyl-Glycyl-Arginine [extracellular] <=> Proton [cytoplasm] + Methionyl-Glycyl-Arginine [cytoplasm]
   Genes: SLC15A1 or SLC15A2

1266. Transport of MetHisLys, Extracellular (METHISLYSt)
   Proton [extracellular] + Methionyl-Histidyl-Lysine [extracellular] <=> Proton [cytoplasm] + Methionyl-Histidyl-Lysine [cytoplasm]
   Genes: SLC15A1 or SLC15A2

1267. Transport of MetMetIle, Extracellular (METMETILEt)
   Proton [extracellular] + Methionyl-Methionyl-Isoleucine [extracellular] <=> Proton [cytoplasm] + Methionyl-Methionyl-Isoleucine [cytoplasm]
   Genes: SLC15A1 or SLC15A2

1268. Transport of MetPheArg, Extracellular (METPHEARGt)
   Proton [extracellular] + Methionyl-Phenylalanyl-Arginine [extracellular] <=> Proton [cytoplasm] + Methionyl-Phenylalanyl-Arginine [cytoplasm]
   Genes: SLC15A1 or SLC15A2

1269. Transport of MetTrpPhe, Extracellular (METTRPPHEt)
   Proton [extracellular] + Methionyl-Tryptophanyl-Phenylalanine [extracellular] <=> Proton [cytoplasm] + Methionyl-Tryptophanyl-Phenylalanine [cytoplasm]
   Genes: SLC15A1 or SLC15A2

1270. Transport of PheAsnMet, Extracellular (PHEASNMETt)
   Proton [extracellular] + Phenylalanyl-Asparaginyl-Methionine [extracellular] <=> Proton [cytoplasm] + Phenylalanyl-Asparaginyl-Methionine [cytoplasm]
   Genes: SLC15A1 or SLC15A2

1271. Transport of PheAsp, Extracellular (PHEASPt)
   Proton [extracellular] + Phenylalanyl-Aspartate [extracellular] <=> Proton [cytoplasm] + Phenylalanyl-Aspartate [cytoplasm]
   Genes: SLC15A1 or SLC15A2

1272. Transport of PheGlnPhe, Extracellular (PHEGLNPHEt)
   Proton [extracellular] + Phenylalanyl-Glutaminyl-Phenylalanine [extracellular] <=> Proton [cytoplasm] + Phenylalanyl-Glutaminyl-Phenylalanine [cytoplasm]
   Genes: SLC15A1 or SLC15A2

1273. Transport of PheLeu, Extracellular (PHELEUt)
   Proton [extracellular] + Phenylalanyl-Leucine [extracellular] <=> Proton [cytoplasm] + Phenylalanyl-Leucine [cytoplasm]
   Genes: SLC15A1 or SLC15A2

1274. Transport of PheLeuAsp, Extracellular (PHELEUASPt)
   Proton [extracellular] + Phenylalanyl-Leucyl-Aspartate [extracellular] <=> Proton [cytoplasm] + Phenylalanyl-Leucyl-Aspartate [cytoplasm]
   Genes: SLC15A1 or SLC15A2

1275. Transport of PheLeuHis, Extracellular (PHELEUHISt)
   Proton [extracellular] + Phenylalanyl-Leucyl-Histidine [extracellular] <=> Proton [cytoplasm] + Phenylalanyl-Leucyl-Histidine [cytoplasm]
   Genes: SLC15A1 or SLC15A2

1276. Transport of PheLysAla, Extracellular (PHELYSALAt)
   Proton [extracellular] + Phenylalanyl-Lysyl-Alanine [extracellular] <=> Proton [cytoplasm] + Phenylalanyl-Lysyl-Alanine [cytoplasm]
   Genes: SLC15A1 or SLC15A2

1277. Transport of PheLysPro, Extracellular (PHELYSPROt)
   Proton [extracellular] + Phenylalanyl-Lysyl-Proline [extracellular] <=> Proton [cytoplasm] + Phenylalanyl-Lysyl-Proline [cytoplasm]
   Genes: SLC15A1 or SLC15A2

1278. Transport of PhePhe, Extracellular (PHEPHEt)
   Proton [extracellular] + Phenylalanyl-Phenylalanine [extracellular] <=> Proton [cytoplasm] + Phenylalanyl-Phenylalanine [cytoplasm]
   Genes: SLC15A1 or SLC15A2

1279. Transport of PhePheAsn, Extracellular (PHEPHEASNt)
   Proton [extracellular] + Phenylalanyl-Phenylalaninyl-Asparagine [extracellular] <=> Proton [cytoplasm] + Phenylalanyl-Phenylalaninyl-Asparagine [cytoplasm]
   Genes: SLC15A1 or SLC15A2

1280. Transport of PhePheThr, Extracellular (PHEPHETHRt)
   Proton [extracellular] + Phenylalanyl-Phenylalaninyl-Threonine [extracellular] <=> Proton [cytoplasm] + Phenylalanyl-Phenylalaninyl-Threonine [cytoplasm]
   Genes: SLC15A1 or SLC15A2

1281. Transport of PheProArg, Extracellular (PHEPROARGt)
   Proton [extracellular] + Phenylalanyl-Prolyl-Arginine [extracellular] <=> Proton [cytoplasm] + Phenylalanyl-Prolyl-Arginine [cytoplasm]
   Genes: SLC15A1 or SLC15A2

1282. Transport of PheSerTrp, Extracellular (PHESERTRPt)
   Proton [extracellular] + Phenylalanyl-Seryl-Tryptophan [extracellular] <=> Proton [cytoplasm] + Phenylalanyl-Seryl-Tryptophan [cytoplasm]
   Genes: SLC15A1 or SLC15A2

1283. Transport of PheThrLys, Extracellular (PHETHRLYSt)
   Proton [extracellular] + Phenylalanyl-Threonyl-Lysine [extracellular] <=> Proton [cytoplasm] + Phenylalanyl-Threonyl-Lysine [cytoplasm]
   Genes: SLC15A1 or SLC15A2

1284. Transport of PheTrpLeu, Extracellular (PHETRPLEUt)
   Proton [extracellular] + Phenylalanyl-Tryptophanyl-Leucine [extracellular] <=> Proton [cytoplasm] + Phenylalanyl-Tryptophanyl-Leucine [cytoplasm]
   Genes: SLC15A1 or SLC15A2

1285. Transport of Phetyr, Extracellular (PHETYRt)
   Proton [extracellular] + Phenylalanyl-Tyrosine [extracellular] <=> Proton [cytoplasm] + Phenylalanyl-Tyrosine [cytoplasm]
   Genes: SLC15A1 or SLC15A2

1286. Transport of PhetyrGln, Extracellular (PHETYRGLNt)
   Proton [extracellular] + Phenylalanyl-Tyrosinyl-Glutamine [extracellular] <=> Proton [cytoplasm] + Phenylalanyl-Tyrosinyl-Glutamine [cytoplasm]
   Genes: SLC15A1 or SLC15A2

1287. Transport of PhetyrLys, Extracellular (PHETYRLYSt)
   Proton [extracellular] + Phenylalanyl-Tyrosinyl-Lysine [extracellular] <=> Proton [cytoplasm] + Phenylalanyl-Tyrosinyl-Lysine [cytoplasm]
   Genes: SLC15A1 or SLC15A2

1288. Transport of ProArgAsp, Extracellular (PROARGASPt)
   Proton [extracellular] + Prolyl-Arginyl-Aspartate [extracellular] <=> Proton [cytoplasm] + Prolyl-Arginyl-Aspartate [cytoplasm]
   Genes: SLC15A1 or SLC15A2

1289. Transport of ProArgCys, Extracellular (PROARGCYSt)
   Proton [extracellular] + Prolyl-Arginyl-Cysteine [extracellular] <=> Proton [cytoplasm] + Prolyl-Arginyl-Cysteine [cytoplasm]
   Genes: SLC15A1 or SLC15A2

1290. Transport of ProAsnCys, Extracellular (PROASNCYSt)
   Proton [extracellular] + Prolyl-Asparaginyl-Cysteine [extracellular] <=> Proton [cytoplasm] + Prolyl-Asparaginyl-Cysteine [cytoplasm]
   Genes: SLC15A1 or SLC15A2

1291. Transport of ProCys, Extracellular (PROCYSt)
   Proton [extracellular] + Prolyl-Cysteine [extracellular] <=> Proton [cytoplasm] + Prolyl-Cysteine [cytoplasm]
   Genes: SLC15A1 or SLC15A2

1292. Transport of ProGlnPro, Extracellular (PROGLNPROt)
   Proton [extracellular] + Prolyl-Glutaminyl-Proline [extracellular] <=> Proton [cytoplasm] + Prolyl-Glutaminyl-Proline [cytoplasm]
   Genes: SLC15A1 or SLC15A2

1293. Transport of ProGluLys, Extracellular (PROGLULYSt)
   Proton [extracellular] + Prolyl-Glutamatsyl-Lysine [extracellular] <=> Proton [cytoplasm] + Prolyl-Glutamatsyl-Lysine [cytoplasm]
   Genes: SLC15A1 or SLC15A2

1294. Transport of ProHis, Extracellular (PROHISt)
   Proton [extracellular] + Prolyl-Histidine [extracellular] <=> Proton [cytoplasm] + Prolyl-Histidine [cytoplasm]
   Genes: SLC15A1 or SLC15A2

1295. Transport of ProHistyr, Extracellular (PROHISTYRt)
   Proton [extracellular] + Prolyl-Histidyl-Tyrosine [extracellular] <=> Proton [cytoplasm] + Prolyl-Histidyl-Tyrosine [cytoplasm]
   Genes: SLC15A1 or SLC15A2

1296. Transport of ProLeuArg, Extracellular (PROLEUARGt)
   Proton [extracellular] + Prolyl-Leucyl-Arginine [extracellular] <=> Proton [cytoplasm] + Prolyl-Leucyl-Arginine [cytoplasm]
   Genes: SLC15A1 or SLC15A2

1297. Transport of ProLysPro, Extracellular (PROLYSPROt)
   Proton [extracellular] + Prolyl-Lysyl-Proline [extracellular] <=> Proton [cytoplasm] + Prolyl-Lysyl-Proline [cytoplasm]
   Genes: SLC15A1 or SLC15A2

1298. Transport of ProPhe, Extracellular (PROPHEt)
   Proton [extracellular] + Prolyl-Phenylalanine [extracellular] <=> Proton [cytoplasm] + Prolyl-Phenylalanine [cytoplasm]
   Genes: SLC15A1 or SLC15A2

1299. Transport of ProProArg, Extracellular (PROPROARGt)
   Proton [extracellular] + Prolyl-Prolyl-Arginine [extracellular] <=> Proton [cytoplasm] + Prolyl-Prolyl-Arginine [cytoplasm]
   Genes: SLC15A1 or SLC15A2

1300. Transport of ProProPro, Extracellular (PROPROPROt)
   Proton [extracellular] + Prolyl-Prolyl-Proline [extracellular] <=> Proton [cytoplasm] + Prolyl-Prolyl-Proline [cytoplasm]
   Genes: SLC15A1 or SLC15A2

1301. Transport of ProTrpLys, Extracellular (PROTRPLYSt)
   Proton [extracellular] + Prolyl-Tryptophanyl-Lysine [extracellular] <=> Proton [cytoplasm] + Prolyl-Tryptophanyl-Lysine [cytoplasm]
   Genes: SLC15A1 or SLC15A2

1302. Transport of ProTrpThr, Extracellular (PROTRPTHRt)
   Proton [extracellular] + Prolyl-Tryptophanyl-Threonine [extracellular] <=> Proton [cytoplasm] + Prolyl-Tryptophanyl-Threonine [cytoplasm]
   Genes: SLC15A1 or SLC15A2

1303. Transport of ProValGln, Extracellular (PROVALGLNt)
   Proton [extracellular] + Prolyl-Valyl-Glutamine [extracellular] <=> Proton [cytoplasm] + Prolyl-Valyl-Glutamine [cytoplasm]
   Genes: SLC15A1 or SLC15A2

1304. Transport of SerArgAla, Extracellular (SERARGALAt)
   Proton [extracellular] + Seryl-Arginyl-Alanine [extracellular] <=> Proton [cytoplasm] + Seryl-Arginyl-Alanine [cytoplasm]
   Genes: SLC15A1 or SLC15A2

1305. Transport of SerArgTrp, Extracellular (SERARGTRPt)
   Proton [extracellular] + Seryl-Arginyl-Tryptophan [extracellular] <=> Proton [cytoplasm] + Seryl-Arginyl-Tryptophan [cytoplasm]
   Genes: SLC15A1 or SLC15A2

1306. Transport of SerCysArg, Extracellular (SERCYSARGt)
   Proton [extracellular] + Seryl-Cysteinyl-Arginine [extracellular] <=> Proton [cytoplasm] + Seryl-Cysteinyl-Arginine [cytoplasm]
   Genes: SLC15A1 or SLC15A2

1307. Transport of SerGlyGlu, Extracellular (SERGLYGLUt)
   Proton [extracellular] + Seryl-Glycyl-Glutamate [extracellular] <=> Proton [cytoplasm] + Seryl-Glycyl-Glutamate [cytoplasm]
   Genes: SLC15A1 or SLC15A2

1308. Transport of SerLysHis, Extracellular (SERLYSHISt)
   Proton [extracellular] + Seryl-Lysyl-Histidine [extracellular] <=> Proton [cytoplasm] + Seryl-Lysyl-Histidine [cytoplasm]
   Genes: SLC15A1 or SLC15A2

1309. Transport of SerPheLys, Extracellular (SERPHELYSt)
   Proton [extracellular] + Seryl-Phenylalanyl-Lysine [extracellular] <=> Proton [cytoplasm] + Seryl-Phenylalanyl-Lysine [cytoplasm]
   Genes: SLC15A1 or SLC15A2

1310. Transport of SerTrpHis, Extracellular (SERTRPHISt)
   Proton [extracellular] + Seryl-Tryptophanyl-Histidine [extracellular] <=> Proton [cytoplasm] + Seryl-Tryptophanyl-Histidine [cytoplasm]
   Genes: SLC15A1 or SLC15A2